Steroid hormone biosynthesis in an organism or community that the file does not name
Subsystem of Automatically generated model for Zebrafish-Full-het - Zebrafish-Full-het (SimonLammmm/ad-pd-retinoid), a genome-scale metabolic model of an organism or community that the file does not name. It holds 17 reactions.
The model file names no subsystems; reactions are grouped by the subsystem or pathway that their identifiers have in BiGG, VMH, KEGG or MetaCyc, so a group may be only a fragment of its pathway.

reaction | equation | compartment | EC | gene rule | PMID
HSD17B8: Estradiol-17beta:NAD+ 17-oxidoreductase [endoplasmic reticulum membrane] | NAD+ + Estradiol c <=> NADH + H+ + Estrone c | cytoplasm | 1.1.1.62 | - | -
R1105_c: [endoplasmic reticulum membrane] | NADH + O2 + H+ + Estrone c => H2O + NAD+ + 2-Hydroxyestrone | cytoplasm | 1.14.14.1 | - | -
R1107_c: [endoplasmic reticulum membrane] | NADPH + O2 + H+ + Estrone c <=> H2O + NADP+ + 2-Hydroxyestrone | cytoplasm | 1.14.14.1 | - | -
R1109_c: [endoplasmic reticulum membrane] | NADPH + O2 + H+ + Estrone c => H2O + NADP+ + 16alpha-Hydroxyestrone | cytoplasm | 1.14.14.1 | - | -
R1605_c: Estriol:NAD+ 17-oxidoreductase [endoplasmic reticulum membrane] | NAD+ + Estriol c <=> NADH + H+ + 16alpha-Hydroxyestrone | cytoplasm | 1.1.1.62 | - | -
HSD17B8m: Estradiol-17beta:NAD+ 17-oxidoreductase [mitochondrial inner membrane] | NAD+ + Estradiol c <=> NADH + H+ + Estrone c | mitochondrial matrix | 1.1.1.62 | - | -
HSD17B1m: Estradiol-17beta:NADP+ 17-oxidoreductase [mitochondrial inner membrane] | NADP+ + Estradiol c <=> NADPH + H+ + Estrone c | mitochondrial matrix | 1.1.1.62 | - | -
HSD11B2: Cortisol:NAD+ 11-oxidoreductase [endoplasmic reticulum membrane] | NAD+ [cytoplasm] + Crtsl c [membrane] => NADH [cytoplasm] + H+ [cytoplasm] + Cortsn r [membrane] | several | 1.1.1.146 | - | -
HSD11B1: Cortisol:NADP+ 11-oxidoreductase [endoplasmic reticulum membrane] | NADP+ [cytoplasm] + Crtsl c [membrane] <=> NADPH [cytoplasm] + H+ [cytoplasm] + Cortsn r [membrane] | several | 1.1.1.146 | - | -
R1277_c: [endoplasmic reticulum membrane] | NADH + O2 + H+ + Estradiol c => H2O + NAD+ + 2-OH-Estradiol | cytoplasm | 1.14.14.1 | - | -
R1281_c: [endoplasmic reticulum membrane] | NADPH + O2 + H+ + Estradiol c <=> H2O + NADP+ + 2-OH-Estradiol | cytoplasm | 1.14.14.1 | - | -
R1278_r: [endoplasmic reticulum membrane] | NADH + O2 + H+ + Estradiol c <=> H2O + NAD+ + 2-OH-Estradiol | endoplasmic reticulum lumen | 1.14.14.1 | - | -
R1279_c: [endoplasmic reticulum membrane] | NADPH + O2 + H+ + Estradiol c <=> H2O + NADP+ + Estriol c | cytoplasm | 1.14.14.1 | - | -
R1607_c: Estriol:NADP+ 17-oxidoreductase [endoplasmic reticulum membrane] | NADP+ + Estriol c => NADPH + H+ + 16alpha-Hydroxyestrone | cytoplasm | 1.1.1.62 | - | -
R1282_r: [endoplasmic reticulum membrane] | NADPH + O2 + H+ + Estradiol c => H2O + NADP+ + 2-OH-Estradiol | endoplasmic reticulum lumen | 1.14.14.1 | - | -
R1606_m: Estriol:NAD+ 17-oxidoreductase [mitochondrial inner membrane] | NAD+ + Estriol c <=> NADH + H+ + 16alpha-Hydroxyestrone | mitochondrial matrix | 1.1.1.62 | - | -
R1608_m: Estriol:NADP+ 17-oxidoreductase [mitochondrial inner membrane] | NADP+ + Estriol c => NADPH + H+ + 16alpha-Hydroxyestrone | mitochondrial matrix | 1.1.1.62 | - | -